Folate biosynthesis in Indolivaga capnocytophagoides
Subsystem of 45254.7 (emmamglass/ProbioticsAndWomensHealth), a genome-scale metabolic model of Indolivaga capnocytophagoides. It holds 16 reactions and 18 genes.
The model file names no subsystems; reactions are grouped by the subsystem or pathway that their identifiers have in BiGG, VMH, KEGG or MetaCyc, so a group may be only a fragment of its pathway.
The model names genes by KEGG entries, such as wsu:WS2117. These are probably homologs, not this organism's own genes.

1. Gtp 8,9-Hydrolase, EC 3.5.4.16
   GTP + H2O -> Formamidopyrimidine nucleoside triphosphate + H+  (cytosol)
   Genes: wsu:WS2117 or hmr:Hipma_1247 or dys:G7050_06350

2. Formamidopyrimidine Nucleoside Triphosphate Amidohydrolase, EC 3.5.4.16
   H2O + Formamidopyrimidine nucleoside triphosphate <-> Formate + 2,5-Diaminopyrimidine nucleoside triphosphate + H+  (cytosol)
   Genes: wsu:WS2117 or hmr:Hipma_1247 or dys:G7050_06350

3. 2,5-Diaminopyrimidine Nucleoside Triphosphate Mutase, EC 3.5.4.16
   2,5-Diaminopyrimidine nucleoside triphosphate <-> 2,5-Diamino-6-(5'-triphosphoryl-3',4'-trihydroxy-2'-oxopentyl)- amino-4-oxopyrimidine  (cytosol)
   Genes: wsu:WS2117 or hmr:Hipma_1247 or dys:G7050_06350

4. 2-Amino-4-Hydroxy-6-(Erythro-1,2,3-Trihydroxypropyl) Dihydropteridine Triphosphate Hydrolase, EC 3.5.4.16
   2,5-Diamino-6-(5'-triphosphoryl-3',4'-trihydroxy-2'-oxopentyl)- amino-4-oxopyrimidine -> 7,8-Dihydroneopterin 3'-triphosphate + H2O  (cytosol)
   Genes: wsu:WS2117 or hmr:Hipma_1247 or dys:G7050_06350

5. 2-Amino-4-Hydroxy-6-(Erythro-1,2,3-Trihydroxypropyl) Dihydropteridine Triphosphate Phosphohydrolase (Alkaline Optimum), EC 3.1.3.1
   3 H2O + 7,8-Dihydroneopterin 3'-triphosphate -> Dihydroneopterin + 3 Phosphate + 2 H+  (cytosol)
   Genes: llm:llmg_1854 or dys:G7050_03985

6. Dihydroneopterin Aldolase, EC 4.1.2.25
   Dihydroneopterin <-> Glycolaldehyde + 6-hydroxymethyl dihydropterin  (cytosol)
   Genes: dys:G7050_04030

7. 2-Amino-4-hydroxy-6-hydroxymethyl-7,8-dihydropteridine:4-, EC 2.5.1.15
   6-hydroxymethyl dihydropterin + ABEE <-> H2O + Dihydropteroate  (cytosol)
   Genes: dys:G7050_00770

8. 7,8-dihydrofolate synthetase, EC 6.3.2.12, 6.3.2.17
   ATP + L-Glutamate + Dihydropteroate -> Dihydrofolate + ADP + Phosphate + H+  (cytosol)
   Genes: dys:G7050_04160

9. 2-amino-4-hydroxy-6-hydroxymethyldihydropteridine diphosphokinase, EC 2.7.6.3
   ATP + 6-hydroxymethyl dihydropterin <-> AMP + 2 H+ + 2-Amino-4-hydroxy-6-hydroxymethyl-7-8-dihydropteridinediphosphate  (cytosol)
   Genes: dys:G7050_16740 or dys:G7050_12120

10. (2-amino-4-hydroxy-7,8-dihydropteridin-6-yl)methyl-diphosphate:4-aminobenzoate 2-amino-4-hydroxydihydropteridine-6-methenyltransferase, EC 2.5.1.15
   2-Amino-4-hydroxy-6-hydroxymethyl-7-8-dihydropteridinediphosphate + ABEE -> Dihydropteroate + PPi  (cytosol)
   Genes: dys:G7050_00770

11. 2-Amino-4-Hydroxy-6-(Erythro-1,2,3-Trihydroxypropyl) Dihydropteridine Triphosphate Lyase, EC 4.2.3.12
   7,8-Dihydroneopterin 3'-triphosphate <-> 6-Pyruvoyltetrahydropterin + Triphosphate  (cytosol)
   Genes: dys:G7050_09200

12. 7,8-Dihydroneopterin 3'-Triphosphate Acetaldehyde-Lyase (6-Carboxy-5,6,7,8-Tetrahydropterin And Triphosphate-Forming), EC 4.1.2.50
   H2O + 7,8-Dihydroneopterin 3'-triphosphate <-> 2-amino-4-oxo-3,4,5,6,7,8-hexahydropteridine-6-carboxylate + H+ + Acetaldehyde + Triphosphate  (cytosol)
   Genes: dys:G7050_09200

13. Molybdenum Cofactor Biosynthesis Protein 1, EC 4.1.99.18
   H2O + GTP -> 8-amino-2,12,12-trihydroxy-4,4a,5a,6,9,10,11,11a,12,12a-decahydro-[1,3,2]dioxaphosphinino[4',5':5,6]pyrano[3,2-g]pteridine 2-oxide + PPi + H+  (cytosol)
   Genes: mtuh:I917_06110 or abri:DFR85_10075 or dds:Ddes_1269 or dfi:AXF13_03300

14. 7-carboxy-7-carbaguanine:ammonia ligase (ADP-forming), EC 6.3.4.20
   2-amino-4-oxo-4,7-dihydro-3H-pyrrolo[2,3-d]pyrimidine-5-carboxylate + ATP + NH3 -> 7-Cyano-7-deazaguanine + H2O + ADP + Phosphate + H+  (cytosol)
   Genes: dys:G7050_12950

15. Aminodeoxychorismate Synthase, EC 2.6.1.85
   L-Glutamine + Chorismate <-> L-Glutamate + ADC  (cytosol)
   Genes: dys:G7050_13085

16. Aminodeoxychorismate Lyase, EC 4.1.3.38
   ADC -> Pyruvate + ABEE + H+  (cytosol)
   Genes: dys:G7050_13090